Lactobacillus ruminis CAG:367 (Tjmoutinho/Lactobacillus): Glycine, serine and threonine metabolism
Organism: Ligilactobacillus ruminis CAG:367
14 reactions and 20 genes.
The model file names no subsystems; reactions are grouped by the subsystem or pathway that their identifiers have in BiGG, VMH, KEGG or MetaCyc, so a group may be only a fragment of its pathway.

1. L-serine ammonia-lyase (rxn00165_c), EC 4.2.1.13, 4.3.1.17, 4.3.1.19
   L-Serine => NH3 + Pyruvate  (cytosol)
   Genes: 1263085_._3_._peg_._1640 and 1263085_._3_._peg_._1641

2. ATP:L-aspartate 4-phosphotransferase (rxn00337_c), EC 2.7.2.4
   ATP + L-Aspartate <=> ADP + 4-Phospho-L-aspartate  (cytosol)
   Genes: (1263085_._3_._peg_._1060 or 1263085_._3_._peg_._73) or 1263085_._3_._peg_._283

3. L-Aspartate-4-semialdehyde:NADP+ oxidoreductase (phosphorylating) (rxn01643_c), EC 1.2.1.11
   NADPH + H+ + 4-Phospho-L-aspartate => NADP + Phosphate + L-Aspartate4-semialdehyde  (cytosol)
   Genes: 1263085_._3_._peg_._1532 or 1263085_._3_._peg_._1532

4. L-Homoserine:NAD+ oxidoreductase (rxn01301_c), EC 1.1.1.3
   NAD + L-Homoserine <=> NADH + H+ + L-Aspartate4-semialdehyde  (cytosol)
   Genes: 1263085_._3_._peg_._528 or 1263085_._3_._peg_._528

5. L-Homoserine:NADP+ oxidoreductase (rxn01302_c), EC 1.1.1.3
   NADP + L-Homoserine <=> NADPH + H+ + L-Aspartate4-semialdehyde  (cytosol)
   Genes: 1263085_._3_._peg_._528 or 1263085_._3_._peg_._528

6. ATP:(R)-glycerate 3-phosphotransferase (rxn01102_c), EC 2.7.1.31
   ATP + Glycerate <=> ADP + H+ + 3-Phosphoglycerate  (cytosol)
   Genes: 1263085_._3_._peg_._149 or 1263085_._3_._peg_._204

7. 3-Phospho-D-glycerate:NAD+ 2-oxidoreductase (rxn01101_c), EC 1.1.1.95
   NAD + 3-Phosphoglycerate <=> NADH + H+ + 3-Phosphonooxypyruvate  (cytosol)
   Genes: 1263085_._3_._peg_._615

8. 3-Phosphoserine:2-oxoglutarate aminotransferase (rxn02914_c), EC 2.6.1.52
   2-Oxoglutarate + phosphoserine <=> L-Glutamate + 3-Phosphonooxypyruvate  (cytosol)
   Genes: 1263085_._3_._peg_._614

9. ATP:L-homoserine O-phosphotransferase (rxn01300_c), EC 2.7.1.39
   ATP + L-Homoserine <=> ADP + H+ + O-Phospho-L-homoserine  (cytosol)
   Genes: 1263085_._3_._peg_._529

10. O-phospho-L-homoserine phosphate-lyase (adding water;L-threonine-forming) (rxn01069_c), EC 4.2.3.1, 4.2.99.2
   H2O + O-Phospho-L-homoserine => Phosphate + L-Threonine  (cytosol)
   Genes: 1263085_._3_._peg_._527

11. rxn12191 (rxn12191_c), EC 1.1.1.-, 1.1.1.1
   NADP + Choline <=> NADPH + H+ + Betaine aldehyde  (cytosol)
   Genes: 1263085_._3_._peg_._1264 or 1263085_._3_._peg_._321 or 1263085_._3_._peg_._342 or 1263085_._3_._peg_._954

12. choline dehydrogenase (rxn10770_c), EC 1.1.1.1
   NAD + Choline <=> NADH + H+ + Betaine aldehyde  (cytosol)
   Genes: 1263085_._3_._peg_._1264 or 1263085_._3_._peg_._321 or 1263085_._3_._peg_._342 or 1263085_._3_._peg_._954

13. S-aminomethyldihydrolipoylprotein:(6S)-tetrahydrofolate aminomethyltransferase (ammonia-forming) (rxn06600_c), EC 2.1.2.10
   Tetrahydrofolate + S-Aminomethyldihydrolipoylprotein => NH3 + 5-10-Methylenetetrahydrofolate + Dihydrolipolprotein  (cytosol)
   Genes: 1263085_._3_._peg_._1515

14. L-serine hydro-lyase [adding 1-C-(indol-3-yl)glycerol 3-phosphate; L-tryptophan and glyceraldehyde-3-phosphate-forming] (rxn01964_c), EC 4.2.1.20
   L-Serine + Indoleglycerol phosphate => H2O + L-Tryptophan + Glyceraldehyde3-phosphate  (cytosol)
   Genes: 1263085_._3_._peg_._1488 and 1263085_._3_._peg_._1489

Genes: 1263085_._3_._peg_._1640, 1263085_._3_._peg_._1641, 1263085_._3_._peg_._1060, 1263085_._3_._peg_._73, 1263085_._3_._peg_._283, 1263085_._3_._peg_._149, 1263085_._3_._peg_._204, 1263085_._3_._peg_._528, 1263085_._3_._peg_._1532, 1263085_._3_._peg_._529, 1263085_._3_._peg_._1264, 1263085_._3_._peg_._321, 1263085_._3_._peg_._342, 1263085_._3_._peg_._954, 1263085_._3_._peg_._527, 1263085_._3_._peg_._615, 1263085_._3_._peg_._1515, 1263085_._3_._peg_._1488, 1263085_._3_._peg_._1489, 1263085_._3_._peg_._614